iCN718 strain model 470.2669: Riboflavin metabolism
Organism: Acinetobacter baumannii strain 470.2669
10 reactions and 8 genes.

reaction | equation | compartment | EC | gene rule | PMID
GTPCII: GTP cyclohydrolase II | GTP C10H12N5O14P3 + 3 H2O => 2 5 Diamino 6 hydroxy 4 5 phosphoribosylamino pyrimidine C9H14N5O8P + Formate + 2 H+ + Diphosphate | cytosol | - | ABAYE0096 or ABAYE0379 | -
DHPPDA: Diaminohydroxyphosphoribosylaminopyrimidine deaminase | 2 5 Diamino 6 hydroxy 4 5 phosphoribosylamino pyrimidine C9H14N5O8P + H2O + H+ => 5-Amino-6-(5'-phosphoribosylamino)uracil + Ammonium | cytosol | - | ABAYE3546 | -
APRAUR: 5-amino-6-(5-phosphoribosylamino)uracil reductase | 5-Amino-6-(5'-phosphoribosylamino)uracil + H+ + Nicotinamide adenine dinucleotide phosphate - reduced => 5-Amino-6-(5'-phosphoribitylamino)uracil + Nicotinamide adenine dinucleotide phosphate | cytosol | 1.1.1.193 | ABAYE3546 | -
PMDPHT: Pyrimidine phosphatase | 5-Amino-6-(5'-phosphoribitylamino)uracil + H2O => 4-(1-D-Ribitylamino)-5-aminouracil + Phosphate | cytosol | 3.1.3.-, 3.1.3.104 | - | -
RBFSa: Riboflavin synthase | 4-(1-D-Ribitylamino)-5-aminouracil + 3,4-dihydroxy-2-butanone 4-phosphate => 6,7-Dimethyl-8-(1-D-ribityl)lumazine + 2 H2O + Phosphate | cytosol | 2.5.1.78, 2.5.1.9 | ABAYE0095 | -
RBFSb: Riboflavin synthase | 2 6,7-Dimethyl-8-(1-D-ribityl)lumazine => 4-(1-D-Ribitylamino)-5-aminouracil + Riboflavin C17H20N4O6 | cytosol | 2.5.1.9 | ABAYE3544 | -
RBFK: Riboflavin kinase | ATP C10H12N5O13P3 + Riboflavin C17H20N4O6 => ADP C10H12N5O10P2 + FMN C17H19N4O9P + H+ | cytosol | 2.7.1.26 | ABAYE3851 | -
FMNAT: FMN adenylyltransferase | ATP C10H12N5O13P3 + FMN C17H19N4O9P + H+ => Flavin adenine dinucleotide oxidized + Diphosphate | cytosol | 2.7.7.2 | ABAYE3851 | -
DB4PS: 3,4-Dihydroxy-2-butanone-4-phosphate synthase | D-Ribulose 5-phosphate => 3,4-dihydroxy-2-butanone 4-phosphate + Formate + H+ | cytosol | 4.1.99.12 | ABAYE0096 or ABAYE2987 | -
NNDMBRT: Nicotinate-nucleotide dimethylbenzimidazole phosphoribosyltransferase | 5,6-Dimethylbenzimidazole + Nicotinate D-ribonucleotide => N1-(5-Phospho-alpha-D-ribosyl)-5,6-dimethylbenzimidazole + H+ + Nicotinate | cytosol | 2.4.2.21 | ABAYE1993 | -

Genes: ABAYE0096, ABAYE0379, ABAYE3546, ABAYE2987, ABAYE0095, ABAYE3544, ABAYE3851, ABAYE1993